One subsystem of The Consensus Genome-Scale Metabolic Model of Yeast (hongzhonglu/digital_cell_course), a genome-scale metabolic model of Saccharomyces cerevisiae S288C: 5 reactions and 1 gene.

reaction | equation | compartment | EC | gene rule | PMID
lignoceric acid transport, ER membrane-ER | lignoceric acid [endoplasmic reticulum membrane] <=> lignoceric acid [endoplasmic reticulum] | several | - | - | -
cerotic acid transport, ER membrane-ER | cerotic acid [endoplasmic reticulum membrane] <=> cerotic acid [endoplasmic reticulum] | several | - | - | -
ergosterol transport, ER-ER membrane | ergosterol [endoplasmic reticulum] <=> ergosterol [endoplasmic reticulum membrane] | several | - | - | -
phosphate transport, ER-ER membrane | phosphate [endoplasmic reticulum] => phosphate [endoplasmic reticulum membrane] | several | - | - | -
Probable ATP-dependent permease | cholesterol [endoplasmic reticulum] <=> cholesterol [endoplasmic reticulum membrane] | several | - | ADP1 [YCR011C] | -

Subsystem: Transport [erm, er]